One subsystem of KBase model GCF_000612055.1, a genome-scale metabolic model of Trueperella pyogenes: 7 reactions and 5 genes.
The model file names no subsystems; reactions are grouped by the subsystem or pathway that their identifiers have in BiGG, VMH, KEGG or MetaCyc, so a group may be only a fragment of its pathway.

1. Undecaprenyl-diphosphate phosphohydrolase, EC 3.6.1.27
   H2O + Bactoprenyl diphosphate → Phosphate + 2 H+ + Undecaprenylphosphate  (cytosol)
   Genes: CQ11_RS00250

2. UDPMurAc(oyl-L-Ala-D-gamma-Glu-L-Lys-D-Ala-D-Ala):undecaprenyl-phosphate phospho-N-acetylmuramoyl-pentapeptide-transferase, EC 2.7.8.13
   Undecaprenylphosphate + UDPMurAc(oyl-L-Ala-D-gamma-Glu-L-Lys-D-Ala-D-Ala) ⇌ UMP + MurAc(oyl-L-Ala-D-gamma-Glu-L-Lys-D-Ala-D-Ala)-diphospho- undecaprenol  (cytosol)
   Genes: CQ11_RS01615

3. UDP-N-acetylmuramoyl-L-alanyl-gamma-D-glutamyl-meso-2,6-diaminopimeloyl-D-alanyl-D-alanine:undecaprenyl-phosphate phospho-N-acetylmuramoyl-pentapeptide-transferase, EC 2.7.8.13
   Undecaprenylphosphate + UDP-N-acetylmuramoyl-L-alanyl-D-glutamyl-6-carboxy-L-lysyl-D-alanyl- D-alanine ⇌ UMP + Undecaprenyl-diphospho-N-acetylmuramoyl-L-alanyl-D-glutamyl-meso-2-6-diaminopimeloyl-D-alanyl-D-alanine  (cytosol)
   Genes: CQ11_RS01615

4. UDP-N-acetyl-D-glucosamine:undecaprenyl-diphospho-N-acetylmuramoyl-L-alanyl-gamma-D-glutamyl-meso-2,6-diaminopimeloyl-D-alanyl-D-alanine 4-beta-N-acetylglucosaminlytransferase, EC 2.4.1.227
   UDP-N-acetylglucosamine + Undecaprenyl-diphospho-N-acetylmuramoyl-L-alanyl-D-glutamyl-meso-2-6-diaminopimeloyl-D-alanyl-D-alanine ⇌ UDP + Undecaprenyl-diphospho-N-acetylmuramoyl--N-acetylglucosamine-L-ala-D-glu-meso-2-6-diaminopimeloyl-D-ala-D-ala  (cytosol)
   Genes: CQ11_RS01600

5. Undecaprenyl-diphospho-N-acetylmuramoyl-(N-acetylglucosamine)-, EC 6.3.1.2
   ATP + NH3 + Undecaprenyl-diphospho-N-acetylmuramoyl--N-acetylglucosamine-L-ala-D-glu-meso-2-6-diaminopimeloyl-D-ala-D-ala → ADP + Phosphate + H+ + Undecaprenyl-diphospho-N-acetylmuramoyl-(N-acetylglucosamine)-L-alanyl-D-glutaminyl-meso-2,6-diaminopimeloyl-D-alanyl-D-alanine  (cytosol)
   Genes: CQ11_RS01160 and CQ11_RS01175

6. UDP-N-acetyl-D-glucosamine:N-acetyl-alpha-D-muramyl(oyl-L-Ala-gamma-D-Glu-L-Lys-D-Ala-D-Ala)-diphosphoundecaprenol 4-beta-N-acetylglucosaminlytransferase, EC 2.4.1.227
   UDP-N-acetylglucosamine + MurAc(oyl-L-Ala-D-gamma-Glu-L-Lys-D-Ala-D-Ala)-diphospho- undecaprenol ⇌ UDP + Undecaprenyl-diphospho-N-acetylmuramoyl-(N-acetylglucosamine)-L-alanyl-gamma-D-glutamyl-L-lysyl-D-alanyl-D-alanine  (cytosol)
   Genes: CQ11_RS01600

7. Undecaprenyl-diphospho-N-acetylmuramoyl-(N-acetylglucosamine)-L-alanyl-gamma-D-glutamyl-L-lysyl-D-alanyl-D-alanine:ammonia ligase (ADP-forming), EC 6.3.5.-
   ATP + NH3 + Undecaprenyl-diphospho-N-acetylmuramoyl-(N-acetylglucosamine)-L-alanyl-gamma-D-glutamyl-L-lysyl-D-alanyl-D-alanine → ADP + Phosphate + H+ + Undecaprenyl-diphospho-N-acetylmuramoyl-(N-acetylglucosamine)-L-alanyl-D-isoglutaminyl-L-lysyl-D-alanyl-D-alanine  (cytosol)
   Genes: CQ11_RS01160 and CQ11_RS01175

Subsystem: Peptidoglycan biosynthesis